Transport of unknown mechanism in an organism or community that the file does not name
Subsystem of SRR9206002.asm1 (Gibbons-Lab/2021_microbiome_course_data), a genome-scale metabolic model of an organism or community that the file does not name. It holds 3 reactions.
The model file names no subsystems; reactions are grouped by the subsystem or pathway that their identifiers have in BiGG, VMH, KEGG or MetaCyc, so a group may be only a fragment of its pathway.

reaction | equation | compartment | EC | gene rule | PMID
ADtr: Acetamide transport, extracellular | Acetamide [extracellular space] -> Acetamide [cytosol] | several | - | - | -
BTNTe: Release of biotin across the basolatral membrane | Biotin [cytosol] <-> Biotin [extracellular space] | several | - | - | -
DH23t | 2,3-Dihydroxybenzoate [cytosol] + H+ [cytosol] -> 2,3-dihydroxybenzoate [extracellular space] | several | - | - | -